One subsystem of SRR9220462.asm1 (Gibbons-Lab/2021_microbiome_course_data), a genome-scale metabolic model of an organism or community that the file does not name: 144 reactions and 147 genes.
The model file names no subsystems; reactions are grouped by the subsystem or pathway that their identifiers have in BiGG, VMH, KEGG or MetaCyc, so a group may be only a fragment of its pathway.

- 2 Hydroxymethyl phenol [extracellular space] + H+ [extracellular space] <-> 2 Hydroxymethyl phenol [cytosol] + H+ [cytosol]. 2  hydroxymethyl phenol transport inout via proton symport, no gene assigned.
- 2-Phosphoglycolate [extracellular space] + H+ [extracellular space] <-> 2-Phosphoglycolate [cytosol] + H+ [cytosol]. 2 Phosphoglycolate transport inout via proton symport, no gene assigned.
- 3 methylbutanoic acid [cytosol] + H+ [cytosol] <-> 3 methylbutanoic acid [extracellular space] + H+ [extracellular space]. 3 methylbutanoic acid transport H symport, no gene assigned.
- 4-Hydroxy-benzyl alcohol [extracellular space] <-> 4-Hydroxy-benzyl alcohol [cytosol]. MNXR68734, no gene assigned.
- Trans 4 Hydroxy L proline [extracellular space] <-> Trans 4 Hydroxy L proline [cytosol]. Trans-4-Hydroxy-L-proline transport (transport mechanism unknown - evidence from biolog data), no gene assigned.
- L Arabinitol [extracellular space] <-> L Arabinitol [cytosol]. L arabinitol transport via passive diffusion, no gene assigned.
- N-Acetyl-D-glucosamine [extracellular space] + Phosphoenolpyruvate [cytosol] -> N-Acetyl-D-glucosamine 6-phosphate [cytosol] + Pyruvate [cytosol]. N-Acetyl-D-glucosamine transport via PEP:Pyr PTS, encoded by k141_406_4 or (k141_292_4 and k141_344_17) or (k141_102_32 and k141_292_4 and k141_344_17).
- D-Galactose [extracellular space] + Phosphoenolpyruvate [cytosol] <-> D-Galactose 6-phosphate [cytosol] + Pyruvate [cytosol]. Galactose transport via PTS, encoded by k141_292_4 and k141_344_17.
- Lactose [extracellular space] + Phosphoenolpyruvate [cytosol] <-> Lactose-6-phosphate [cytosol] + Pyruvate [cytosol]. Lactose transport via PEP:Pyr PTS, no gene assigned.
- L-Alanine [extracellular space] + ATP [cytosol] + H2O [cytosol] -> ADP [cytosol] + L-Alanine [cytosol] + H+ [cytosol] + Phosphate [cytosol]. L-alanine transport via ABC system, encoded by k141_106_1 or k141_110_5 or k141_184_10 or k141_184_9 or k141_99_19 or (k141_269_24 and k141_269_25 and k141_269_26 and k141_269_27).
- Arbutin [extracellular space] + Phosphoenolpyruvate [cytosol] -> Arbutin 6-phosphate [cytosol] + Pyruvate [cytosol]. Arbutin transport via PEPPyr PTS, encoded by k141_344_17 or (k141_292_4 and k141_344_17) or (k141_292_4 and k141_344_17 and k141_406_4).
- L-Arabinose [extracellular space] + ATP [cytosol] + H2O [cytosol] -> ADP [cytosol] + L-Arabinose [cytosol] + H+ [cytosol] + Phosphate [cytosol]. L-arabinose transport via ABC system (EC 3.6.3.17), encoded by k141_226_10 and k141_226_11 and k141_226_9.
- L-Arabinose [extracellular space] + H+ [extracellular space] -> L-Arabinose [cytosol] + H+ [cytosol]. L-arabinose transport via proton symport, encoded by k141_175_19 or k141_307_3.
- L-Aspartate [extracellular space] + ATP [cytosol] + H2O [cytosol] -> ADP [cytosol] + L-Aspartate [cytosol] + H+ [cytosol] + Phosphate [cytosol]. L-aspartate transport via ABC system (EC 3.6.3.21), encoded by k141_106_1 or k141_110_5 or k141_184_10 or k141_184_9 or k141_99_19 or (k141_184_10 and k141_184_9) or (k141_106_1 and k141_106_3 and k141_184_9).
- L-Aspartate [extracellular space] + H+ [extracellular space] -> L-Aspartate [cytosol] + H+ [cytosol]. L aspartate reversible transport via proton symport, encoded by k141_312_7.
- Benzaldehyde [cytosol] <-> Benzaldehyde [extracellular space]. Benzaldehyde transport, no gene assigned.
- ATP [cytosol] + Calcium [cytosol] + H2O [cytosol] -> ADP [cytosol] + Calcium [extracellular space] + H+ [cytosol] + Phosphate [cytosol]. Calcium efflux  via ABC system (EC 3.6.3.8), encoded by k141_253_15.
- ATP [cytosol] + Cadmium [cytosol] + H2O [cytosol] -> ADP [cytosol] + Cadmium [extracellular space] + H+ [cytosol] + Phosphate [cytosol]. Cadmium transport out via ABC system (EC 3.6.3.3, 3.6.3.46), encoded by k141_21_14 or k141_285_15.
- ATP [cytosol] + Choline [extracellular space] + H2O [cytosol] -> ADP [cytosol] + Choline [cytosol] + H+ [cytosol] + Phosphate [cytosol]. Choline transport via ABC system, encoded by k141_17_6 or k141_29_5 or k141_320_2 or (k141_245_4 and k141_308_10).
- ATP [cytosol] + L-Cysteine [extracellular space] + H2O [cytosol] -> ADP [cytosol] + L-Cysteine [cytosol] + H+ [cytosol] + Phosphate [cytosol]. L-cysteine transport via ABC system (EC 3.6.3.21), encoded by k141_106_1 or k141_110_5 or k141_184_10 or k141_184_9 or k141_99_19 or (k141_110_4 and k141_184_9).
- Chloride [extracellular space] <-> Chloride [cytosol]. Major Facilitator(MFS) TCDB:2.A.1.14.6, no gene assigned.
- D-Alanine [extracellular space] + H+ [extracellular space] -> D-Alanine [cytosol] + H+ [cytosol]. D-alanine transport via proton symport, encoded by k141_124_4 or k141_356_3 or k141_64_37.
- Dodecanoate (n-C12:0) [periplasm] + H+ [periplasm] -> Dodecanoate (n-C12:0) [cytosol] + H+ [cytosol]. Dodecanoate transport via proton symport, no gene assigned.
- Dextrin [extracellular space] + H+ [extracellular space] -> Dextrin [cytosol] + H+ [cytosol]. Dextrin transport in via proton symport, no gene assigned.
- ATP [cytosol] + Cys Gly [extracellular space] + H2O [cytosol] -> ADP [cytosol] + Cys Gly [cytosol] + H+ [cytosol] + Phosphate [cytosol]. Dipeptide transport via ABC system  cgly, encoded by k141_11_17 and k141_355_2 and k141_355_3 and k141_355_6.
- 5'-deoxyribose [cytosol] -> 5'-deoxyribose [extracellular space]. 5-Deoxy-D-ribose transport by diffusion, no gene assigned.
- H+ [extracellular space] + D-Serine [extracellular space] -> H+ [cytosol] + D-Serine [cytosol]. D-serine transport via proton symport, encoded by k141_124_4 or k141_64_37.
- 1-deoxy-D-xylulose [extracellular space] <-> 1-deoxy-D-xylulose [periplasm]. 1-deoxy-d-xyluose transport, no gene assigned.
- ATP [cytosol] + Fe2+ [extracellular space] + H2O [cytosol] -> ADP [cytosol] + Fe2+ [cytosol] + H+ [cytosol] + Phosphate [cytosol]. Iron (II) transport via ABC system, encoded by k141_22_1 or k141_231_10 or k141_289_6 or k141_320_12 or k141_39_6 or (k141_22_1 and k141_231_9) or (k141_289_6 and k141_289_7).
- ATP [cytosol] + Iron (Fe3+) [extracellular space] + H2O [cytosol] -> ADP [cytosol] + Iron (Fe3+) [cytosol] + H+ [cytosol] + Phosphate [cytosol]. Iron (III) transport via ABC system (EC 3.6.3.30), encoded by k141_137_47 or k141_22_1 or k141_22_2 or k141_35_5 or (k141_102_21 and k141_22_2) or (k141_22_1 and k141_22_2) or (k141_231_10 and k141_231_9).
- ATP [cytosol] + 2 Citrate [extracellular space] + Iron (Fe3+) [extracellular space] + H2O [cytosol] -> ADP [cytosol] + 2 Citrate [cytosol] + Iron (Fe3+) [cytosol] + H+ [cytosol] + Phosphate [cytosol]. Iron  III  dicitrate transport via ABC system, encoded by k141_22_2 or k141_231_9 or (k141_22_2 and k141_35_5).
- D-Fructose [extracellular space] + Phosphoenolpyruvate [cytosol] -> D-Fructose 1-phosphate [cytosol] + Pyruvate [cytosol]. D-fructose transport via PEP:Pyr PTS, encoded by k141_226_33 or k141_64_35 or (k141_226_31 and k141_226_32) or (k141_292_4 and k141_344_17) or (k141_226_31 and k141_226_32 and k141_226_33) or (k141_226_32 and k141_292_4 and k141_344_17) or (k141_292_4 and k141_344_17 and k141_64_35).
- L-Fucose [extracellular space] <-> L-Fucose [cytosol]. L-Fucose transport (transport mechanism unknown - evidence from biolog data), no gene assigned.
- Fumarate [extracellular space] + H+ [extracellular space] -> Fumarate [cytosol] + H+ [cytosol]. Fumarate reversible transport via symport, encoded by k141_312_7.
- ATP [cytosol] + Galactomannan(n=4 repeat units mannose, alpha-1,4 man) [extracellular space] + H2O [cytosol] -> ADP [cytosol] + Galactomannan(n=4 repeat units mannose, alpha-1,4 man) [cytosol] + H+ [cytosol] + Phosphate [cytosol]. Galactomannan transport via ABC system, encoded by k141_11_14 and k141_11_15 and k141_11_17 and k141_355_6.
- ATP [cytosol] + Galactomannan(n=6 repeat units mannose, alpha-1,4 man) [extracellular space] + H2O [cytosol] -> ADP [cytosol] + Galactomannan(n=6 repeat units mannose, alpha-1,4 man) [cytosol] + H+ [cytosol] + Phosphate [cytosol]. Galactomannan transport via ABC system, encoded by k141_11_14 and k141_11_15 and k141_11_17 and k141_355_6.
- Galactitol [extracellular space] + Phosphoenolpyruvate [cytosol] -> Galactitol 1-phosphate [cytosol] + Pyruvate [cytosol]. Galactitol transport via PEP:Pyr PTS, encoded by k141_292_4 and k141_344_17.
- ATP [cytosol] + D-Galactose [extracellular space] + H2O [cytosol] -> ADP [cytosol] + D-Galactose [cytosol] + H+ [cytosol] + Phosphate [cytosol]. D-galactose transport via ABC system (EC 3.6.3.17), encoded by k141_363_87 or (k141_190_8 and k141_223_4).
- D-Galactose [extracellular space] + H+ [extracellular space] -> D-Galactose [cytosol] + H+ [cytosol]. D galactose transport in via proton symport, encoded by k141_307_3.
- D-Glucosamine [extracellular space] + Phosphoenolpyruvate [cytosol] -> D-Glucosamine 6-phosphate [cytosol] + Pyruvate [cytosol]. D-glucosamine transport via PEP:Pyr PTS, encoded by k141_35_19 or k141_387_5 or (k141_292_4 and k141_344_17) or (k141_102_32 and k141_292_4 and k141_344_17).
- ATP [cytosol] + Glucomannan (n=4 repeat units, glc beta-1,4 man) [extracellular space] + H2O [cytosol] -> ADP [cytosol] + Glucomannan (n=4 repeat units, glc beta-1,4 man) [cytosol] + H+ [cytosol] + Phosphate [cytosol]. Glucomannan transport via ABC system, encoded by k141_11_14 and k141_11_15 and k141_11_17 and k141_355_6.
- ATP [cytosol] + Glucomannan (n=6 repeat units, glc beta-1,4 man) [extracellular space] + H2O [cytosol] -> ADP [cytosol] + Glucomannan (n=6 repeat units, glc beta-1,4 man) [cytosol] + H+ [cytosol] + Phosphate [cytosol]. Glucomannan transport via ABC system, encoded by k141_11_14 and k141_11_15 and k141_11_17 and k141_355_6.
- ATP [cytosol] + D-Glucose [extracellular space] + H2O [cytosol] -> ADP [cytosol] + D-Glucose [cytosol] + H+ [cytosol] + Phosphate [cytosol]. D-glucose transport via ABC system (EC 3.6.3.17), encoded by (k141_190_8 and k141_223_4) or (k141_226_11 and k141_226_18) or (k141_226_18 and k141_273_18 and k141_307_11) or (k141_22_10 and k141_256_7 and k141_273_18 and k141_394_9).
- D-Glucose [extracellular space] + Phosphoenolpyruvate [cytosol] -> D-Glucose 6-phosphate [cytosol] + Pyruvate [cytosol]. D-glucose transport via PEP:Pyr PTS, encoded by k141_35_19 or k141_406_4 or (k141_292_4 and k141_344_17) or (k141_102_32 and k141_292_4 and k141_344_17).
- ATP [cytosol] + L-Glutamine [extracellular space] + H2O [cytosol] -> ADP [cytosol] + L-Glutamine [cytosol] + H+ [cytosol] + Phosphate [cytosol]. L-glutamine transport via ABC system (EC 3.6.3.21), encoded by k141_106_1 or k141_110_5 or k141_184_10 or k141_184_9 or k141_281_43 or k141_99_19 or (k141_184_10 and k141_184_9) or (k141_110_5 and k141_184_10 and k141_184_8) or (k141_184_10 and k141_184_8 and k141_184_9) or (k141_106_1 and k141_106_2 and k141_106_3 and k141_120_1).
- ATP [cytosol] + Beta-1,3/1,4-glucan (Barley, n=6, Glc beta1->3,4 Glc) [extracellular space] + H2O [cytosol] -> ADP [cytosol] + Beta-1,3/1,4-glucan (Barley, n=6, Glc beta1->3,4 Glc) [cytosol] + H+ [cytosol] + Phosphate [cytosol]. Glucan transport via ATP transporter, encoded by k141_355_6.
- ATP [cytosol] + Beta-1,3/1,4-glucan (Barley, n=4, Glc beta1->3,4 Glc) [extracellular space] + H2O [cytosol] -> ADP [cytosol] + Beta-1,3/1,4-glucan (Barley, n=4, Glc beta1->3,4 Glc) [cytosol] + H+ [cytosol] + Phosphate [cytosol]. Glucan transport via ATP transporter, encoded by k141_355_6.
- ATP [cytosol] + L-Glutamate [extracellular space] + H2O [cytosol] -> ADP [cytosol] + L-Glutamate [cytosol] + H+ [cytosol] + Phosphate [cytosol]. L-glutamate transport via ABC system (EC 3.6.3.21), encoded by k141_106_1 or k141_110_5 or k141_184_10 or k141_184_9 or k141_99_19 or (k141_184_10 and k141_184_9) or (k141_106_1 and k141_106_3 and k141_184_9).
- L-Glutamate [extracellular space] + H+ [extracellular space] -> L-Glutamate [cytosol] + H+ [cytosol]. L glutamate transport via proton symport  reversible, encoded by k141_312_7.
- L-Glutamate [extracellular space] + Sodium [extracellular space] -> L-Glutamate [cytosol] + Sodium [cytosol]. Na+/glutamate symport, encoded by k141_312_7.
- ATP [cytosol] + Glycine betaine [extracellular space] + H2O [cytosol] -> ADP [cytosol] + Glycine betaine [cytosol] + H+ [cytosol] + Phosphate [cytosol]. Glycine betaine transport via ABC system, encoded by k141_17_6 or k141_248_14 or k141_29_5 or k141_308_3 or k141_94_10 or (k141_245_4 and k141_308_10).
- ATP [cytosol] + Glycerol 3-phosphate [extracellular space] + H2O [cytosol] -> ADP [cytosol] + Glycerol 3-phosphate [cytosol] + H+ [cytosol] + Phosphate [cytosol]. Sn-Glycerol 3-phosphate transport via ABC system (EC 3.6.3.20), encoded by (k141_22_10 and k141_22_11) or (k141_175_19 and k141_273_18 and k141_307_11).
- ATP [cytosol] + Glycine [periplasm] + H2O [cytosol] -> ADP [cytosol] + Glycine [cytosol] + H+ [cytosol] + Phosphate [cytosol]. Glycine transport via ABC system, encoded by (k141_106_1 and k141_184_9) or (k141_269_24 and k141_269_25 and k141_269_26).
- ATP [cytosol] + Reduced glutathione [extracellular space] + H2O [cytosol] -> ADP [cytosol] + Reduced glutathione [cytosol] + H+ [cytosol] + Phosphate [cytosol]. Glutathione transport, encoded by k141_11_15 or (k141_110_4 and k141_184_9) or (k141_11_17 and k141_124_24) or (k141_124_20 and k141_124_24) or (k141_184_10 and k141_184_9) or (k141_11_16 and k141_11_17 and k141_124_24) or (k141_11_16 and k141_124_20 and k141_124_24) or (k141_11_17 and k141_124_21 and k141_124_24) or (k141_124_20 and k141_124_21 and k141_124_24).
- Hydrogen sulfide [cytosol] <-> Hydrogen sulfide [extracellular space]. H2s transport (diffusion), spontaneous (no gene).
- ATP [cytosol] + H2O [cytosol] + Bicarbonate [extracellular space] -> ADP [cytosol] + H+ [cytosol] + Bicarbonate [cytosol] + Phosphate [cytosol]. Bicarbonate transport via ABC, encoded by k141_363_99.
- ATP [cytosol] + H2O [cytosol] + Protoheme [extracellular space] -> ADP [cytosol] + H+ [cytosol] + Protoheme [cytosol] + Phosphate [cytosol]. Heme transport via ABC system (EC 3.6.3.41), encoded by k141_231_9.
- ATP [cytosol] + H2O [cytosol] + Hexanesulfonate [extracellular space] -> ADP [cytosol] + H+ [cytosol] + Hexanesulfonate [cytosol] + Phosphate [cytosol]. Hexanesulfonate transport via ABC system, encoded by k141_17_6.
- ATP [cytosol] + H2O [cytosol] + L-Histidine [extracellular space] -> ADP [cytosol] + H+ [cytosol] + L-Histidine [cytosol] + Phosphate [cytosol]. L-histidine transport via ABC system (EC 3.6.3.21), encoded by k141_106_1 or k141_106_3 or k141_110_5 or k141_184_10 or k141_184_9 or k141_99_19.
- 4-Amino-5-hydroxymethyl-2-methylpyrimidine [extracellular space] + ATP [cytosol] + H2O [cytosol] -> 4-Amino-5-hydroxymethyl-2-methylpyrimidine [cytosol] + ADP [cytosol] + H+ [cytosol] + Phosphate [cytosol]. Hydroxymethl pyrimidine phosphate ABC transport, encoded by k141_295_8.
- H+ [extracellular space] + Hydroquinone [extracellular space] <-> H+ [cytosol] + Hydroquinone [cytosol]. Hydroquinone transport inout via proton symport, no gene assigned.
- ATP [cytosol] + H2O [cytosol] + L-Isoleucine [extracellular space] -> ADP [cytosol] + H+ [cytosol] + L-Isoleucine [cytosol] + Phosphate [cytosol]. L-isoleucine transport via ABC system, encoded by k141_106_1 or k141_110_5 or k141_184_10 or k141_184_9 or k141_99_19 or (k141_269_24 and k141_269_25 and k141_269_26 and k141_269_27).
- ATP [cytosol] + H2O [cytosol] + Myo-Inositol [extracellular space] -> ADP [cytosol] + H+ [cytosol] + Myo-Inositol [cytosol] + Phosphate [cytosol]. Inositol transport in via ABC transport, encoded by k141_190_8 and k141_226_9 and k141_273_18 and k141_394_8.
- ATP [cytosol] + H2O [cytosol] + Potassium [extracellular space] -> ADP [cytosol] + H+ [cytosol] + Potassium [cytosol] + Phosphate [cytosol]. Potassium ABC transporter (EC 3.6.3.10, 3.6.3.12), encoded by k141_289_2.
- Potassium [extracellular space] <-> Potassium [cytosol]. Potassium transport via uniport (facilitated diffusion), encoded by k141_148_24 or k141_323_8.
- ATP [cytosol] + H2O [cytosol] + Lactose [extracellular space] -> ADP [cytosol] + H+ [cytosol] + Lactose [cytosol] + Phosphate [cytosol]. Lactose transport via ABC system (import), encoded by (k141_226_11 and k141_226_18) or (k141_22_10 and k141_22_11).
- ATP [cytosol] + H2O [cytosol] + L-Leucine [extracellular space] -> ADP [cytosol] + H+ [cytosol] + L-Leucine [cytosol] + Phosphate [cytosol]. L-leucine transport via ABC system, encoded by k141_106_1 or k141_110_5 or k141_184_10 or k141_184_9 or k141_99_19 or (k141_269_24 and k141_269_25 and k141_269_26 and k141_269_27).
- ATP [cytosol] + H2O [cytosol] + Laminaribiose [extracellular space] -> ADP [cytosol] + H+ [cytosol] + Laminaribiose [cytosol] + Phosphate [cytosol]. Laminoribiose transport via ABC-transporter, encoded by k141_190_8 and k141_223_4.
- ATP [cytosol] + H2O [cytosol] + Maltoheptaose [extracellular space] -> ADP [cytosol] + H+ [cytosol] + Maltoheptaose [cytosol] + Phosphate [cytosol]. MALTHPabc, encoded by k141_226_18 and k141_273_18 and k141_307_11.
- ATP [cytosol] + H2O [cytosol] + Maltohexaose [extracellular space] -> ADP [cytosol] + H+ [cytosol] + Maltohexaose [cytosol] + Phosphate [cytosol]. Maltohexaose transport via ABC system, encoded by k141_226_18 and k141_273_18 and k141_377_7.
- ATP [cytosol] + H2O [cytosol] + Maltotriose [extracellular space] -> ADP [cytosol] + H+ [cytosol] + Maltotriose [cytosol] + Phosphate [cytosol]. Maltotriose transport via ABC system (EC 3.6.3), encoded by k141_377_7 or (k141_190_8 and k141_223_4) or (k141_226_18 and k141_273_18 and k141_377_7).
- ATP [cytosol] + H2O [cytosol] + Maltose [extracellular space] -> ADP [cytosol] + H+ [cytosol] + Maltose [cytosol] + Phosphate [cytosol]. Maltose transport via ABC system (EC 3.6.3.19), encoded by k141_273_18 or k141_377_7 or (k141_190_8 and k141_223_4) or (k141_190_8 and k141_377_7) or (k141_223_4 and k141_394_9) or (k141_226_11 and k141_226_18) or (k141_226_18 and k141_377_7) or (k141_307_10 and k141_377_7) or (k141_377_6 and k141_377_7) or (k141_226_18 and k141_273_18 and k141_307_11) or (k141_22_10 and k141_256_7 and k141_273_18 and k141_394_9).
- Maltose [extracellular space] + Phosphoenolpyruvate [cytosol] -> Maltose 6'-phosphate [cytosol] + Pyruvate [cytosol]. Maltose transport via PEP:Pyr PTS, encoded by (k141_292_4 and k141_344_17) or (k141_102_32 and k141_292_4 and k141_344_17).
- 2 H+ [extracellular space] + L-Lactate [cytosol] + L-Malate [extracellular space] + Sodium [cytosol] -> 2 H+ [cytosol] + L-Lactate [extracellular space] + L-Malate [cytosol] + Sodium [extracellular space]. Malate HNa lactate antiporter, encoded by k141_35_27.
- H+ [extracellular space] + L-Malate [extracellular space] -> H+ [cytosol] + L-Malate [cytosol]. L malate reversible transport via proton symport, encoded by k141_312_7.
- ATP [cytosol] + H2O [cytosol] + Mannobiose (beta-1,4) [extracellular space] -> ADP [cytosol] + H+ [cytosol] + Mannobiose (beta-1,4) [cytosol] + Phosphate [cytosol]. Mannobiose transport via ABC transporter, encoded by k141_355_2.
- ATP [cytosol] + H2O [cytosol] + Mannotetraose [extracellular space] -> ADP [cytosol] + H+ [cytosol] + Mannotetraose [cytosol] + Phosphate [cytosol]. Mannotetraose transport via ABC transporter, no gene assigned.
- D-Mannose [extracellular space] + Phosphoenolpyruvate [cytosol] -> D-Mannose 6-phosphate [cytosol] + Pyruvate [cytosol]. D-mannose transport via PEP:Pyr PTS, encoded by k141_226_33 or k141_64_35 or (k141_226_31 and k141_226_32) or (k141_292_4 and k141_344_17) or (k141_226_31 and k141_226_32 and k141_226_33) or (k141_292_4 and k141_344_17 and k141_64_35) or (k141_102_32 and k141_292_4 and k141_344_17 and k141_64_35).
- ATP [cytosol] + H2O [cytosol] + Melibiose [extracellular space] -> ADP [cytosol] + H+ [cytosol] + Melibiose [cytosol] + Phosphate [cytosol]. Melibiose transport via ABC system (import), encoded by k141_190_8 and k141_223_4.
- ATP [cytosol] + H2O [cytosol] + L-Methionine Sulfoxide [extracellular space] -> ADP [cytosol] + H+ [cytosol] + L-Methionine Sulfoxide [cytosol] + Phosphate [cytosol]. L-Methionine S-oxide transport via ABC system, encoded by k141_292_54.
- ATP [cytosol] + H2O [cytosol] + L-methionine-R-sulfoxide [extracellular space] -> ADP [cytosol] + H+ [cytosol] + L-methionine-R-sulfoxide [cytosol] + Phosphate [cytosol]. L-Methionine R-oxide transport via ABC system, encoded by k141_292_54.
- ATP [cytosol] + H2O [cytosol] + L methionine R oxide [extracellular space] -> ADP [cytosol] + H+ [cytosol] + L methionine R oxide [cytosol] + Phosphate [cytosol]. L methionine R oxide transport via ABC system, encoded by (k141_292_52 and k141_292_53 and k141_292_54) or (k141_110_4 and k141_110_5 and k141_120_1 and k141_184_9).
- ATP [cytosol] + H2O [cytosol] + L Methionine S oxide [extracellular space] -> ADP [cytosol] + H+ [cytosol] + L Methionine S oxide [cytosol] + Phosphate [cytosol]. L methionine S oxide transport via ABC system, encoded by (k141_292_52 and k141_292_53 and k141_292_54) or (k141_110_4 and k141_110_5 and k141_120_1 and k141_184_9).
- ATP [cytosol] + H2O [cytosol] + L-Methionine [extracellular space] -> ADP [cytosol] + H+ [cytosol] + L-Methionine [cytosol] + Phosphate [cytosol]. L-methionine transport via ABC system, encoded by k141_106_1 or k141_110_5 or k141_184_10 or k141_184_9 or k141_292_53 or k141_99_19 or (k141_292_52 and k141_292_54) or (k141_292_53 and k141_292_54) or (k141_292_52 and k141_292_53 and k141_292_54) or (k141_110_4 and k141_110_5 and k141_120_1 and k141_184_9).
- D-Mannitol [extracellular space] + Phosphoenolpyruvate [cytosol] -> D-Mannitol 1-phosphate [cytosol] + Pyruvate [cytosol]. Mannitol transport via PEP:Pyr PTS, encoded by k141_292_4 and k141_344_17.
- ATP [cytosol] + H2O [cytosol] + Manganese [extracellular space] -> ADP [cytosol] + H+ [cytosol] + Manganese [cytosol] + Phosphate [cytosol]. Manganese transport via ABC system (EC 3.6.3.35), encoded by k141_105_4 or k141_29_5 or k141_35_5.
- ATP [cytosol] + H2O [cytosol] + Methanesulfonate [extracellular space] -> ADP [cytosol] + H+ [cytosol] + Methanesulfonate [cytosol] + Phosphate [cytosol]. Methanesulfonate transport via ABC system, encoded by k141_17_6.
- 4 H+ [cytosol] + Sodium [cytosol] + NADH [cytosol] + Ubiquinone-8 [cytosol] -> 3 H+ [periplasm] + Sodium [periplasm] + NAD+ [cytosol] + Ubiquinol-8 [cytosol]. NADH: quinone oxidoreductas, NQR-type, encoded by k141_39_23 and k141_39_24 and k141_39_26.
- Potassium [periplasm] + Sodium [periplasm] -> Potassium [cytosol] + Sodium [cytosol]. Potassium/sodium symport system (periplasm), encoded by k141_299_28.
- H+ [periplasm] + Ammonium [periplasm] -> H+ [cytosol] + Ammonium [cytosol]. Ammonia ireversible transport (periplasm), encoded by k141_81_22.
- ATP [cytosol] + H2O [cytosol] + Nickel [extracellular space] -> ADP [cytosol] + H+ [cytosol] + Nickel [cytosol] + Phosphate [cytosol]. Nickel transport via ABC system (EC 3.6.3.24), encoded by k141_292_52 or (k141_11_18 and k141_124_20 and k141_124_23) or (k141_124_20 and k141_124_21 and k141_253_7) or (k141_11_17 and k141_11_18 and k141_124_23 and k141_258_34).
- H+ [extracellular space] + Nitrite [extracellular space] -> H+ [cytosol] + Nitrite [cytosol]. Nitrite transport in via proton symport, reversible, encoded by k141_402_7.
- Oxalate [extracellular space] <-> Oxalate [cytosol]. OXAt_1, no gene assigned.
- ATP [cytosol] + H2O [cytosol] + Phosphate [extracellular space] -> ADP [cytosol] + H+ [cytosol] + 2 Phosphate [cytosol]. Phosphate transport via ABC system (EC 3.6.3.27), encoded by k141_79_36 or k141_79_37 or k141_79_38 or k141_79_39 or (k141_79_38 and k141_79_39) or (k141_79_36 and k141_79_38 and k141_79_39) or (k141_79_37 and k141_79_38 and k141_79_39) or (k141_79_36 and k141_79_37 and k141_79_38 and k141_79_39).
- 3 Sodium [extracellular space] + Phosphate [extracellular space] -> 3 Sodium [cytosol] + Phosphate [cytosol]. Phosphate transport in/out via three Na+ symporter, encoded by k141_67_8.
- Propanoyl phosphate [extracellular space] <-> Propanoyl phosphate [cytosol]. Propanoyl phosphate transport (transport mechanism unknown - evidence from biolog data), no gene assigned.
- ATP [cytosol] + H2O [cytosol] + Diphosphate [extracellular space] -> ADP [cytosol] + H+ [cytosol] + Phosphate [cytosol] + Diphosphate [cytosol]. Diphosphate transport in via ABC system, encoded by k141_79_36 and k141_79_37 and k141_79_38 and k141_79_39.
- ATP [cytosol] + H2O [cytosol] + Proline-histidine-glutamine tripeptide [extracellular space] -> ADP [cytosol] + H+ [cytosol] + Phosphate [cytosol] + Proline-histidine-glutamine tripeptide [cytosol]. Tripeptide Opp3 transport, encoded by k141_11_14 and k141_11_17 and k141_355_2 and k141_355_3 and k141_355_6.
- ATP [cytosol] + H2O [cytosol] + L-Proline [extracellular space] -> ADP [cytosol] + H+ [cytosol] + Phosphate [cytosol] + L-Proline [cytosol]. L-proline transport via ABC system, encoded by k141_106_1 or k141_110_5 or k141_184_10 or k141_184_9 or k141_248_14 or k141_308_3 or k141_99_19 or (k141_17_7 and k141_94_10).
- ATP [cytosol] + H2O [cytosol] + Putrescine [extracellular space] -> ADP [cytosol] + H+ [cytosol] + Phosphate [cytosol] + Putrescine [cytosol]. Putrescine transport via ABC system (EC 3.6.3.31), encoded by k141_183_10 or k141_183_7 or k141_295_8 or k141_320_2 or k141_95_1 or (k141_183_10 and k141_183_11 and k141_183_12) or (k141_183_10 and k141_183_12 and k141_183_9) or (k141_183_13 and k141_183_7 and k141_183_8 and k141_183_9).
- H+ [extracellular space] + Riboflavin C17H20N4O6 [extracellular space] -> H+ [cytosol] + Riboflavin C17H20N4O6 [cytosol]. Riboflavin transport in via proton symport, encoded by k141_119_6 or (k141_114_10 and k141_114_11 and k141_114_12 and k141_119_6).
- ATP [cytosol] + H2O [cytosol] + L-Rhamnose [extracellular space] -> ADP [cytosol] + H+ [cytosol] + Phosphate [cytosol] + L-Rhamnose [cytosol]. L-rhamnose transport (ATP-dependent), encoded by k141_106_2 and k141_11_14 and k141_11_15 and k141_355_6.
- Phosphoenolpyruvate [cytosol] + Salicin [extracellular space] -> Pyruvate [cytosol] + Salicin 6-phosphate [cytosol]. Salicin transport via PEP:Pyr PTS, encoded by k141_344_17 or (k141_292_4 and k141_344_17) or (k141_292_4 and k141_344_17 and k141_406_4).
- Salicylate [extracellular space] <-> Salicylate [cytosol]. SALCt, no gene assigned.
- ATP [cytosol] + H2O [cytosol] + Serine-glutamine-glycine tripeptide [extracellular space] -> ADP [cytosol] + H+ [cytosol] + Phosphate [cytosol] + Serine-glutamine-glycine tripeptide [cytosol]. Tripeptide transport, encoded by k141_11_14 and k141_11_17 and k141_355_2 and k141_355_3 and k141_355_6.
- ATP [cytosol] + H2O [cytosol] + L-Serine [periplasm] -> ADP [cytosol] + H+ [cytosol] + Phosphate [cytosol] + L-Serine [cytosol]. L-serine transport via ABC system (periplasm), encoded by k141_269_24 and k141_269_25 and k141_269_26.
- H+ [extracellular space] + L-Serine [extracellular space] -> H+ [cytosol] + L-Serine [cytosol]. L serine reversible transport via proton symport, encoded by k141_124_4.
- ATP [cytosol] + H2O [cytosol] + Iron bound extracellular staphyloferrin A [extracellular space] -> ADP [cytosol] + Fe2+ [cytosol] + H+ [cytosol] + Phosphate [cytosol] + Staphyloferrin A [cytosol]. Siderophore Mediated Iron Acquisition: Staphyloferrin B transport via ABC, encoded by k141_22_1 and k141_231_9.
- ATP [cytosol] + H2O [cytosol] + Staphyloferrin A [cytosol] -> ADP [cytosol] + H+ [cytosol] + Phosphate [cytosol] + Staphyloferrin A [extracellular space]. Siderophore Mediated Iron Acquisition: Staphyloferrin A export, encoded by k141_22_1.
- ATP [cytosol] + H2O [cytosol] + Spermidine [extracellular space] -> ADP [cytosol] + H+ [cytosol] + Phosphate [cytosol] + Spermidine [cytosol]. Spermidine transport via ABC system (EC 3.6.3.31), encoded by k141_183_10 or k141_183_12 or (k141_183_10 and k141_183_11 and k141_183_12) or (k141_183_10 and k141_183_12 and k141_183_9) or (k141_183_13 and k141_183_7 and k141_183_8 and k141_183_9).
- ATP [cytosol] + H2O [cytosol] + Sucrose [periplasm] -> ADP [cytosol] + H+ [cytosol] + Phosphate [cytosol] + Sucrose [cytosol]. Sucrose ABC transporter (periplasm), encoded by k141_175_19 and k141_226_11 and k141_273_18.
- Phosphoenolpyruvate [cytosol] + Sucrose [extracellular space] -> Pyruvate [cytosol] + Sucrose 6-phosphate [cytosol]. Sucrose transport via PEP:Pyr PTS, encoded by k141_387_5 or (k141_292_4 and k141_344_17) or (k141_292_4 and k141_344_17 and k141_387_5).
- ATP [cytosol] + H2O [cytosol] + Sulfate [extracellular space] -> ADP [cytosol] + H+ [cytosol] + Phosphate [cytosol] + Sulfate [cytosol]. Sulfate transport via ABC system (EC 3.6.3.25), encoded by k141_137_47 or k141_154_3 or k141_273_16 or (k141_154_3 and k141_273_15) or (k141_273_15 and k141_273_16) or (k141_137_47 and k141_137_48 and k141_137_49 and k141_137_50).
- Sulfur [extracellular space] <-> Sulfur [cytosol]. Sulfur diffusion, spontaneous (no gene).
- L-tartrate [extracellular space] <-> L-tartrate [cytosol]. L-tartrate transport (transport mechanism unknown - evidence from biolog data), no gene assigned.
- ATP [cytosol] + H2O [cytosol] + Taurine [extracellular space] -> ADP [cytosol] + H+ [cytosol] + Phosphate [cytosol] + Taurine [cytosol]. Taurine transport via ABC system (EC 3.6.3.36), encoded by k141_17_6 or k141_17_7 or k141_95_1 or (k141_253_7 and k141_363_49 and k141_363_50).
- ATP [cytosol] + H2O [cytosol] + Thiamin [extracellular space] -> ADP [cytosol] + H+ [cytosol] + Phosphate [cytosol] + Thiamin [cytosol]. Thiamine transport via ABC system, encoded by k141_295_8.
- ATP [cytosol] + H2O [cytosol] + Trehalose [extracellular space] -> ADP [cytosol] + H+ [cytosol] + Phosphate [cytosol] + Trehalose [cytosol]. Trehalose  transport via ABC system, encoded by k141_377_7 or (k141_226_18 and k141_273_18 and k141_307_11).
- Phosphoenolpyruvate [cytosol] + Trehalose [extracellular space] -> Pyruvate [cytosol] + Alpha,alpha'-Trehalose 6-phosphate [cytosol]. Trehalose transport via PEP:Pyr PTS (EC 2.7.1.69), encoded by k141_102_32 or (k141_292_4 and k141_344_17 and k141_35_19) or (k141_292_4 and k141_344_17 and k141_387_5).
- ATP [cytosol] + H2O [cytosol] + Thiosulfate [extracellular space] -> ADP [cytosol] + H+ [cytosol] + Phosphate [cytosol] + Thiosulfate [cytosol]. Thiosulfate transport via ABC system (EC 3.6.3.25), encoded by k141_154_3 or k141_273_16 or (k141_154_3 and k141_273_15) or (k141_273_15 and k141_273_16) or (k141_137_47 and k141_137_48 and k141_137_49 and k141_137_50).
- H+ [extracellular space] + Urate [extracellular space] -> H+ [cytosol] + Urate [cytosol]. Urate permease, encoded by k141_198_12.
- H+ [extracellular space] + Uracil [extracellular space] -> H+ [cytosol] + Uracil [cytosol]. Uracil transport in via proton symport, encoded by k141_198_12 or k141_292_56.
- ATP [cytosol] + H2O [cytosol] + L-Valine [extracellular space] -> ADP [cytosol] + H+ [cytosol] + Phosphate [cytosol] + L-Valine [cytosol]. L-valine transport via ABC system, encoded by k141_106_1 or k141_110_5 or k141_184_10 or k141_184_9 or k141_99_19 or (k141_269_24 and k141_269_25 and k141_269_26 and k141_269_27).
- H+ [extracellular space] + Xanthine [extracellular space] -> H+ [cytosol] + Xanthine [cytosol]. Xanthine transport in via proton symport, encoded by k141_198_12 or k141_292_56.
- ATP [cytosol] + H2O [cytosol] + Xylotriose [extracellular space] -> ADP [cytosol] + H+ [cytosol] + Phosphate [cytosol] + Xylotriose [cytosol]. Xylotriose ABC transport, no gene assigned.
- ATP [cytosol] + H2O [cytosol] + Xylan (4 backbone units, 1 glcur side chain) [extracellular space] -> ADP [cytosol] + H+ [cytosol] + Phosphate [cytosol] + Xylan (4 backbone units, 1 glcur side chain) [cytosol]. Oligo-xylan ABC transport, encoded by k141_11_14 and k141_11_15 and k141_355_6.
- ATP [cytosol] + H2O [cytosol] + Xylobiose [extracellular space] -> ADP [cytosol] + H+ [cytosol] + Phosphate [cytosol] + Xylobiose [cytosol]. Xylobiose ABC transport, no gene assigned.
- ATP [cytosol] + H2O [cytosol] + D-Xylose [extracellular space] -> ADP [cytosol] + H+ [cytosol] + Phosphate [cytosol] + D-Xylose [cytosol]. D-xylose transport via ABC system, encoded by (k141_101_32 and k141_363_88) or (k141_11_14 and k141_11_15 and k141_355_6).
- H+ [extracellular space] + D-Xylose [extracellular space] -> H+ [cytosol] + D-Xylose [cytosol]. D-xylose transport in via proton symport, encoded by k141_175_19.
- ATP [cytosol] + H2O [cytosol] + Zinc [extracellular space] -> ADP [cytosol] + H+ [cytosol] + Phosphate [cytosol] + Zinc [cytosol]. Zinc transport via ABC system (EC 3.6.3.5), encoded by k141_105_24 or k141_21_14 or k141_295_8 or k141_29_5 or k141_363_99 or (k141_11_18 and k141_124_20 and k141_124_23).
- R Acetoin [extracellular space] + ATP [cytosol] + H2O [cytosol] -> R Acetoin [cytosol] + ADP [cytosol] + H+ [cytosol] + Phosphate [cytosol]. Acetoin transport via ABC system, encoded by k141_114_2 or (k141_248_29 and k141_344_9).
- R Acetoin [cytosol] + ATP [cytosol] + H2O [cytosol] -> R Acetoin [extracellular space] + ADP [cytosol] + H+ [cytosol] + Phosphate [cytosol]. Acetoin efflux  via ABC system, encoded by k141_248_29 and k141_344_9.
- Co2+ [cytosol] <-> Co2+ [extracellular space]. Cobalt (Co+2) transport via diffusion (extracellular to cytoplasm), encoded by k141_223_2 or k141_299_14.
- ATP [cytosol] + Co2+ [extracellular space] + H2O [cytosol] -> ADP [cytosol] + Co2+ [cytosol] + H+ [cytosol] + Phosphate [cytosol]. Cobalt transport via ABC system, encoded by k141_114_11 or k141_114_12 or k141_233_50 or (k141_114_10 and k141_114_11 and k141_114_12) or (k141_11_18 and k141_124_20 and k141_124_23).
- ATP [cytosol] + Copper [extracellular space] + H2O [cytosol] -> ADP [cytosol] + Copper [cytosol] + H+ [cytosol] + Phosphate [cytosol]. Copper transport via ABC system (EC 3.6.3.4), encoded by k141_225_8 or k141_320_16.
- ATP [cytosol] + Copper [cytosol] + H2O [cytosol] -> ADP [cytosol] + Copper [extracellular space] + H+ [cytosol] + Phosphate [cytosol]. Copper export via ATPase (EC 3.6.3.4), encoded by k141_225_8 or (k141_225_8 and k141_320_16).
- ATP [cytosol] + H2O [cytosol] + D-Methionine [extracellular space] -> ADP [cytosol] + H+ [cytosol] + D-Methionine [cytosol] + Phosphate [cytosol]. D-methionine transport via ABC system, encoded by (k141_292_52 and k141_292_54) or (k141_292_52 and k141_292_53 and k141_292_54) or (k141_110_4 and k141_110_5 and k141_120_1 and k141_184_9).
- H+ [extracellular space] + D-Methionine [cytosol] -> H+ [cytosol] + D-Methionine [extracellular space]. Methionine antiporter, encoded by k141_35_27.
- ATP [cytosol] + H2O [cytosol] + Magnesium [extracellular space] -> ADP [cytosol] + H+ [cytosol] + Magnesium [cytosol] + Phosphate [cytosol]. Magnesium transport via ABC system (EC 3.6.3.2), encoded by k141_111_2 or k141_299_14.
- Magnesium [cytosol] <-> Magnesium [extracellular space]. Magnesium transport in/out via permease (no H+), encoded by k141_124_18 or k141_223_2 or k141_299_14 or k141_306_16.
- ATP [cytosol] + H2O [cytosol] + Molybdate [extracellular space] -> ADP [cytosol] + H+ [cytosol] + Molybdate [cytosol] + Phosphate [cytosol]. Molybdate transport via ABC system (EC 3.6.3.29), encoded by k141_137_48 or k141_154_3 or k141_273_12 or k141_273_15 or k141_273_16 or (k141_154_3 and k141_273_15) or (k141_273_12 and k141_273_15) or (k141_273_15 and k141_273_16) or (k141_245_4 and k141_273_14 and k141_273_15) or (k141_273_12 and k141_273_14 and k141_273_15) or (k141_273_12 and k141_273_15 and k141_273_16).
- ATP [cytosol] + H2O [cytosol] + Molybdate [cytosol] -> ADP [cytosol] + H+ [cytosol] + Molybdate [extracellular space] + Phosphate [cytosol]. T06232b (EC 3.6.3.29), encoded by k141_245_4 and k141_273_14 and k141_273_15.
- ATP [cytosol] + H2O [cytosol] + D-Ribose [extracellular space] -> ADP [cytosol] + H+ [cytosol] + Phosphate [cytosol] + D-Ribose [cytosol]. D-ribose transport via ABC system (EC 3.6.3.17), encoded by (k141_226_11 and k141_226_18) or (k141_35_49 and k141_363_88) or (k141_363_88 and k141_363_89) or (k141_226_18 and k141_273_18 and k141_307_11) or (k141_363_87 and k141_363_88 and k141_363_89) or (k141_22_10 and k141_256_7 and k141_273_18 and k141_394_9) or (k141_363_87 and k141_363_88 and k141_363_89 and k141_363_90).
- ATP [cytosol] + H2O [cytosol] + D-Ribose [cytosol] -> ADP [cytosol] + H+ [cytosol] + Phosphate [cytosol] + D-Ribose [extracellular space]. D ribose transport out via ABC system, encoded by k141_363_87 and k141_363_88 and k141_363_89 and k141_363_90.

Genes: k141_406_4, k141_292_4, k141_344_17, k141_102_32, k141_114_2, k141_248_29, k141_344_9, k141_106_1, k141_110_5, k141_184_10, k141_184_9, k141_99_19, k141_269_24, k141_269_25, k141_269_26, k141_269_27, k141_226_10, k141_226_11, k141_226_9, k141_175_19, k141_307_3, k141_106_3, k141_312_7, k141_253_15, k141_21_14, k141_285_15, k141_17_6, k141_29_5, k141_320_2, k141_245_4, k141_308_10, k141_223_2, k141_299_14, k141_114_11, k141_114_12, k141_233_50, k141_114_10, k141_11_18, k141_124_20, k141_124_23, k141_110_4, k141_225_8, k141_320_16, k141_124_4, k141_356_3, k141_64_37, k141_11_17, k141_355_2, k141_355_3, k141_355_6, k141_22_1, k141_231_10, k141_289_6, k141_320_12, k141_39_6, k141_231_9, k141_289_7, k141_137_47, k141_22_2, k141_35_5, k141_102_21, k141_226_33, k141_64_35, k141_226_31, k141_226_32, k141_11_14, k141_11_15, k141_363_87, k141_190_8, k141_223_4, k141_35_19, k141_387_5, k141_226_18, k141_273_18, k141_307_11, k141_22_10, k141_256_7, k141_394_9, k141_281_43, k141_184_8, k141_106_2, k141_120_1, k141_248_14, k141_308_3, k141_94_10, k141_22_11, k141_124_24, k141_11_16, k141_124_21, k141_363_99, k141_295_8, k141_394_8, k141_289_2, k141_148_24, k141_323_8, k141_377_7, k141_307_10, k141_377_6, k141_35_27, k141_292_52, k141_292_54, k141_292_53, k141_111_2, k141_124_18, k141_306_16, k141_105_4, k141_137_48, k141_154_3, k141_273_12, k141_273_15, k141_273_16, k141_273_14, k141_39_23, k141_39_24, k141_39_26, k141_299_28, k141_81_22, k141_253_7, k141_258_34, k141_402_7, k141_79_36, k141_79_37, k141_79_38, k141_79_39, k141_67_8, k141_17_7, k141_183_10, k141_183_7, k141_95_1, k141_183_11, k141_183_12, k141_183_9, k141_183_13, k141_183_8, k141_119_6, k141_35_49, k141_363_88, k141_363_89, k141_363_90, k141_137_49, k141_137_50, k141_363_49, k141_363_50, k141_198_12, k141_292_56, k141_101_32, k141_105_24

Subsystem: Transport